AGORA2 Clostridium sp DL VIII: Phenylalanine metabolism
Organism: Clostridium sp DL VIII
10 reactions and 14 genes.

1. 3-deoxy-D-arabino-heptulosonate 7-phosphate synthetase, EC 4.1.2.15
   D-Erythrose 4-phosphate + H2O + Phosphoenolpyruvate → 2-Dehydro-3-deoxy-D-arabino-heptonate 7-phosphate + phosphate  (cytosol)
   Genes: CDLVIII_RS13625 and (CDLVIII_RS15995 or CDLVIII_RS05595) and unknown gene

2. 3-dehydroquinate synthase, EC 4.2.3.4
   2-Dehydro-3-deoxy-D-arabino-heptonate 7-phosphate → 3-Dehydroquinate + phosphate  (cytosol)
   Genes: CDLVIII_RS16735 or CDLVIII_RS05560

3. 3-dehydroquinate dehydratase, irreversible, EC 4.2.1.10
   3-Dehydroquinate → 3-Dehydroshikimate + H2O  (cytosol)
   Genes: CDLVIII_RS05590

4. shikimate dehydrogenase, EC 1.1.1.25
   3-Dehydroshikimate + H+ + NADPH ⇌ NADP+ + Shikimate  (cytosol)
   Genes: CDLVIII_RS05580

5. shikimate kinase, EC 2.7.1.71
   ATP + Shikimate → ADP + H+ + Shikimate 5-phosphate  (cytosol)
   Genes: CDLVIII_RS05585

6. 3-phosphoshikimate 1-carboxyvinyltransferase, EC 2.5.1.19
   Phosphoenolpyruvate + Shikimate 5-phosphate ⇌ 5-O-(1-Carboxyvinyl)-3-phosphoshikimate + phosphate  (cytosol)
   Genes: CDLVIII_RS05565

7. chorismate synthase, EC 4.2.3.5
   5-O-(1-Carboxyvinyl)-3-phosphoshikimate → chorismate + phosphate  (cytosol)
   Genes: CDLVIII_RS05570

8. L-arogenate:2-oxoglutarate aminotransferase, EC 2.6.1.57
   L-Arogenate + Oxaloacetate ⇌ L-aspartate + Prephenate  (cytosol)
   Genes: CDLVIII_RS17900

9. prephenate dehydratase, EC 4.2.1.51
   H+ + Prephenate → CO2 + H2O + keto-phenylpyruvate  (cytosol)
   Genes: CDLVIII_RS05575

10. Phenylalanine Transaminase, EC 2.6.1.1, 2.6.1.42, 2.6.1.5, 2.6.1.57, 2.6.1.58, 2.6.1.9
   2-Oxoglutarate + L-phenylalanine ⇌ L-glutamate + keto-phenylpyruvate  (cytosol)
   Genes: CDLVIII_RS17900 or (unknown gene and (CDLVIII_RS11105 or CDLVIII_RS17685))

Genes: CDLVIII_RS05570, CDLVIII_RS13625, CDLVIII_RS15995, CDLVIII_RS05595, CDLVIII_RS16735, CDLVIII_RS05560, CDLVIII_RS05590, CDLVIII_RS17900, CDLVIII_RS11105, CDLVIII_RS17685, CDLVIII_RS05575, CDLVIII_RS05565, CDLVIII_RS05580, CDLVIII_RS05585